Pathway: Quorum sensing - Faecalibacterium prausnitzii L2-6
KEGG pathway fpr02024
Organism: Faecalibacterium prausnitzii L2-6 (Prokaryotes > Bacteria > Clostridia > Faecalibacterium)
The steps and any description are KEGG's general ones. This genome's genes are matched to them by orthology.
Class: Cellular Processes > Cellular community - prokaryotes

Quorum sensing (QS) is a regulatory system that allows bacteria to share information about cell density and adjust gene expression accordingly. All QS bacteria produce and release chemical signal molecules called autoinducers (AIs) that increase in concentration as a function of cell density. The most commonly studied AIs belong to one of the following three categories: acylated homoserine lactones, also referred to as AI-1, used by Gram-negative bacteria; peptide signals, used by Gram-positive bacteria; and AI-2, used by both Gram-negative and Gram-positive bacteria. QS can be divided into at least 4 steps: production of AIs by the bacterial cell; release of AIs, either actively or passively, into the surrounding environment; recognition of AIs by specific receptors; and leading to changes in gene regulation once they exceed a threshold concentration. The processes controlled by QS include virulence, competence, conjugation, antibiotic production, motility, sporulation, and biofilm formation.

## Interactions and regulation (reference wiring, genes placed by orthology)
- FP2_09750 [luxS] is linked to R-THMF (relation type not given).

## Genes
- FP2_09750: LuxS protein involved in autoinducer AI2 synthesis [K07173; EC 4.4.1.21]
- FP2_19490: Response regulators consisting of a CheY-like receiver domain and a winged-helix DNA-binding domain [K07667]
- FP2_25490: Response regulators consisting of a CheY-like receiver domain and a winged-helix DNA-binding domain [K07667]
- FP2_24780: ABC-type branched-chain amino acid transport systems, periplasmic component [K01999]
- FP2_24790: amino acid/amide ABC transporter membrane protein 1, HAAT family (TC 3.A.1.4.-) [K01997]
- FP2_24800: amino acid/amide ABC transporter membrane protein 2, HAAT family (TC 3.A.1.4.-) [K01998]
- FP2_24810: amino acid/amide ABC transporter ATP-binding protein 1, HAAT family (TC 3.A.1.4.-) [K01995]
- FP2_24820: amino acid/amide ABC transporter ATP-binding protein 2, HAAT family (TC 3.A.1.4.-) [K01996]
- FP2_24500: Acyl-CoA synthetases (AMP-forming)/AMP-acid ligases II [K01897; EC 6.2.1.3]
- FP2_24510: Acyl-CoA synthetases (AMP-forming)/AMP-acid ligases II [K01897; EC 6.2.1.3]
- FP2_26770: Acyl-CoA synthetases (AMP-forming)/AMP-acid ligases II [K01897; EC 6.2.1.3]
- FP2_23970: diaminohydroxyphosphoribosylaminopyrimidine deaminase/5-amino-6-(5-phosphoribosylamino)uracil reductase [K11752; EC 3.5.4.26, 1.1.1.193]
- FP2_15600: ABC-type oligopeptide transport system, periplasmic component [K15580]
- FP2_15610: ABC-type oligopeptide transport system, periplasmic component [K15580]
- FP2_15620: ABC-type oligopeptide transport system, periplasmic component [K15580]
- FP2_26820: ABC-type oligopeptide transport system, periplasmic component [K15580]
- FP2_31140: ABC-type oligopeptide transport system, periplasmic component [K15580]
- FP2_15590: ABC-type dipeptide/oligopeptide/nickel transport systems, permease components [K15581]
- FP2_26810: ABC-type dipeptide/oligopeptide/nickel transport systems, permease components [K15581]
- FP2_15580: ABC-type dipeptide/oligopeptide/nickel transport systems, permease components [K15582]
- FP2_26800: ABC-type dipeptide/oligopeptide/nickel transport systems, permease components [K15582]
- FP2_31120: ABC-type dipeptide/oligopeptide/nickel transport systems, permease components [K15582]
- FP2_15570: ABC-type dipeptide/oligopeptide/nickel transport system, ATPase component [K15583]
- FP2_26790: ABC-type dipeptide/oligopeptide/nickel transport system, ATPase component [K15583]
- FP2_31110: oligopeptide/dipeptide ABC transporter, ATP-binding protein, C-terminal domain [K15583]
- FP2_15560: ATPase components of various ABC-type transport systems, contain duplicated ATPase [K10823]
- FP2_26780: ATPase components of various ABC-type transport systems, contain duplicated ATPase [K10823]
- FP2_31100: ATPase components of various ABC-type transport systems, contain duplicated ATPase [K10823]
- FP2_27540: bacteriocin-processing peptidase. Cysteine peptidase. MEROPS family C39 [K20344]
- FP2_10200: Multidrug resistance efflux pump [K20345]
- FP2_28750: ABC-type dipeptide transport system, periplasmic component [K02035]
- FP2_28760: ABC-type dipeptide/oligopeptide/nickel transport systems, permease components [K02033]
- FP2_11560: ABC-type dipeptide/oligopeptide/nickel transport systems, permease components [K02034]
- FP2_28780: ABC-type dipeptide/oligopeptide/nickel transport system, ATPase component [K02031]
- FP2_20140: membrane protein insertase, YidC/Oxa1 family, C-terminal domain [K03217]
- FP2_07440: protein-export membrane protein SecF [K12257]
- FP2_02420: preprotein translocase, SecE subunit, bacterial [K03073]
- FP2_05010: protein translocase, SecG subunit [K03075]
- FP2_07900: preprotein translocase, YajC subunit [K03210]
- FP2_30920: preprotein translocase, YajC subunit [K03210]
- FP2_15470: protein translocase subunit secA [K03070; EC 7.4.2.8]
- FP2_02230: signal recognition particle-docking protein FtsY [K03110]
- FP2_26610: signal recognition particle subunit FFH/SRP54 (srp54) [K03106; EC 3.6.5.4]
- FP2_08180: Response regulators consisting of a CheY-like receiver domain and a winged-helix DNA-binding domain [K07699]

## Compounds on the reference map, across all species
Oxygen; Orthophosphate; Sulfate; Succinate semialdehyde; 4-Aminobutanoate; L-Noradrenaline; L-Adrenaline; L-Fucose; N-Butyryl-L-homoserine lactone; N-(3-Oxooctanoyl)homoserine lactone; N-Heptanoylhomoserine lactone; N-(3-Hydroxy-7-cis-tetradecenoyl)homoserine lactone; 2-Heptyl-3-hydroxy-quinolone; AI-2; 3',5'-Cyclic diGMP; CAI-1; N-Acyl-L-homoserine lactone; cis-11-Methyl-2-dodecenoic acid; 2-Heptyl-4(1H)-quinolone; N-(4-Coumaroyl)-L-homoserine lactone; (4S)-4-Hydroxy-5-phosphooxypentane-2,3-dione; N-(3-Hydroxybutanoyl)-L-homoserine lactone; N-Hexanoyl-L-homoserine lactone; N-(3-Oxohexanoyl)-L-homoserine lactone; N-Octanoyl-L-homoserine lactone; N-3-Hydroxyoctanoyl-L-homoserine lactone; N-3-Oxo-dodecanoyl-L-homoserine lactone; cis-2-Dodecenoic acid; AIP-1; CSP; CSP; Blp; SHP2; SHP3; cCF10; iCF10; cAD1; iAD1; ComX pheromone; PhrA pentapeptide; PhrC pentapeptide; PhrE pentapeptide; PhrF pentapeptide; PhrG pentapeptide; PhrH pentapeptide; PhrK pentapeptide; NprX peptide; PapR peptide; AIP-2; AIP-3; AIP-4; AgrD peptide; AgrD1 peptide; GBAP; R-THMF

## Related pathways
- Flagellar assembly
